Glycine and Serine Metabolism in an organism or community that the file does not name
Subsystem of bin_48 (msysbio/microbetag), a genome-scale metabolic model of an organism or community that the file does not name. It holds 12 reactions and 9 genes.
The model file names no subsystems; reactions are grouped by the subsystem or pathway that their identifiers have in BiGG, VMH, KEGG or MetaCyc, so a group may be only a fragment of its pathway.

- 4-Hydroxy-L-threonine <=> Glycolaldehyde + Glycine in the cytosol. 4-hydroxy-L-threonine aldolase, encoded by SCN18_26_2_15_R4_B_scaffold_278_121255_122274__.
- L-Serine + 5,6,7,8-Tetrahydrofolate <=> Glycine + H2O + 5,10-Methylenetetrahydrofolate in the cytosol. Glycine hydroxymethyltransferase, reversible (EC 2.1.2.1), encoded by SCN18_26_2_15_R4_B_scaffold_42_101190_102458__.
- Acetyl-CoA + Glycine <=> L-2-Amino-3-oxobutanoate + CoA in the cytosol. Glycine C-acetyltransferase (EC 2.3.1.29, 2.3.1.37), encoded by SCN18_26_2_15_R4_B_scaffold_93_1113_2306__.
- (S)-2-Hydroxyglutarate + NAD+ <=> 2-Oxoglutarate + H+ + NADH in the cytosol. (S)-alpha-hydroxyglutarate dehydrogenase (EC 1.1.1.272, 1.1.1.399), encoded by SCN18_26_2_15_R4_B_scaffold_34_355184_356416__.
- NADP+ + D-Serine <=> 2-Aminomalonate semialdehyde + H+ + NADPH in the cytosol. D-serine dehydrogenase, encoded by SCN18_26_2_15_R4_B_scaffold_681_30388_31140__.
- NADP+ + L-Serine <=> 2-Aminomalonate semialdehyde + H+ + NADPH in the cytosol. L-serine dehydrogenase (EC 1.1.1.276), encoded by SCN18_26_2_15_R4_B_scaffold_14_573588_574337__ or SCN18_26_2_15_R4_B_scaffold_681_30388_31140__.
- ATP + (R)-Glycerate => D-Glycerate 2-phosphate + ADP + H+ in the cytosol. Glycerate kinase (EC 2.7.1.165, 2.7.1.31), no gene assigned.
- 3-Phospho-D-glycerate + NAD+ => 3-Phosphohydroxypyruvate + H+ + NADH in the cytosol. Phosphoglycerate dehydrogenase (EC 1.1.1.95), encoded by SCN18_26_2_15_R4_B_scaffold_34_355184_356416__.
- 3-Phosphohydroxypyruvate + L-Glutamate => 2-Oxoglutarate + O-Phospho-L-serine in the cytosol. Phosphoserine transaminase (EC 2.6.1.52), encoded by SCN18_26_2_15_R4_B_scaffold_14_187836_188921__.
- H2O + O2 + Sarcosine => Formaldehyde + Glycine + Hydrogen peroxide in the cytosol. Sarcosine oxidase (EC 1.5.3.1), no gene assigned.
- L-Serine => Ammonium + Pyruvate in the cytosol. L-serine deaminase (EC 4.3.1.15, 4.3.1.17, 4.3.1.19), encoded by SCN18_26_2_15_R4_B_scaffold_278_110196_111578__.
- NAD+ + L-Threonine => L-2-Amino-3-oxobutanoate + H+ + NADH in the cytosol. L-threonine dehydrogenase (EC 1.1.1.103), encoded by SCN18_26_2_15_R4_B_scaffold_93_6129_7163__.

Genes: SCN18_26_2_15_R4_B_scaffold_278_121255_122274__, SCN18_26_2_15_R4_B_scaffold_34_355184_356416__, SCN18_26_2_15_R4_B_scaffold_681_30388_31140__, SCN18_26_2_15_R4_B_scaffold_42_101190_102458__, SCN18_26_2_15_R4_B_scaffold_93_1113_2306__, SCN18_26_2_15_R4_B_scaffold_14_573588_574337__, SCN18_26_2_15_R4_B_scaffold_14_187836_188921__, SCN18_26_2_15_R4_B_scaffold_278_110196_111578__, SCN18_26_2_15_R4_B_scaffold_93_6129_7163__